output_orthofinder_from_UTI89 (PaulineGHG/aucomana): mixed acid fermentation
Organism: an organism or community that the file does not name
16 reactions and 47 genes.

reaction | equation | compartment | EC | gene rule | PMID
acetate kinase | ATP + acetate ⇌ ADP + acetyl phosphate | cytosol | - | (LF82_2233) or (LF82_0017) | -
phosphate acetyltransferase | phosphate + acetyl-CoA ⇌ acetyl phosphate + CoA | cytosol | - | (LF82_0583) or (LF82_1763) | -
hypothetical protein | ethanol + NAD+ ⇌ acetaldehyde + NADH + H+ | cytosol | - | (LF82_612) or (LF82_344) or (LF82_0035) or (LF82_3344) or (LF82_3262) or (LF82_2520) or (LF82_0585) or (LF82_0036) or (LF82_078) | -
hypothetical protein | acetaldehyde + CoA + NAD+ ⇌ acetyl-CoA + NADH + H+ | cytosol | - | LF82_0584 | -
putative citrate synthase | acetyl-CoA + H2O + oxaloacetate → citrate + CoA + H+ | cytosol | - | (LF82_0875) or (LF82_1740) | -
aconitate hydratase 2 | citrate ⇌ cis-aconitate + H2O | cytosol | - | (LF82_2626) or (LF82_0019) or (LF82_0018) | -
cis-aconitate hydratase | cis-aconitate + H2O ⇌ D-threo-isocitrate | cytosol | - | (LF82_2626) or (LF82_0019) or (LF82_0018) | -
NADP Isocitrate dehydrogenase | D-threo-isocitrate + NADP+ ⇌ 2-oxoglutarate + CO2 + NADPH | cytosol | - | LF82_1086 | -
hypothetical protein | formate + acetyl-CoA ⇌ pyruvate + CoA | cytosol | - | (LF82_2650) or (LF82_1624) or (LF82_1622) or (LF82_2234) | -
D-lactate dehydrogenase | (R)-lactate + NAD+ ⇌ pyruvate + NADH + H+ | cytosol | - | (LF82_1173) or (LF82_0496) | -
formate hydrogenlyase subunit 7 | H+ + formate → CO2 + H2 | cytosol | - | (LF82_1065) or (LF82_1069) or (LF82_1068) or (LF82_1066) or (LF82_1064) or (LF82_1067) | -
fumarate hydratase class II | (S)-malate ⇌ H2O + fumarate | cytosol | - | (LF82_0776) or (LF82_0777) or (LF82_0778) | -
fumarate reductase 13 kDa hydrophobic protein | a menaquinol + fumarate ⇌ a menaquinone + succinate | cytosol | - | (LF82_0733) or (LF82_0732) or (LF82_0734) or (LF82_0735) | -
malate dehydrogenase | (S)-malate + NAD+ ⇌ oxaloacetate + NADH + H+ | cytosol | - | (LF82_1386) or (LF82_2638) or (LF82_3339) or (LF82_1254) or (LF82_1284) | -
phosphoenolpyruvate carboxylase subunit | phosphoenolpyruvate + hydrogencarbonate → phosphate + oxaloacetate | cytosol | - | LF82_1696 | -
pyruvate kinase I | H+ + phosphoenolpyruvate + ADP → pyruvate + ATP | cytosol | - | (LF82_1789) or (LF82_1790) | -

Genes: LF82_0584, LF82_2233, LF82_0017, LF82_2626, LF82_0019, LF82_0018, LF82_612, LF82_344, LF82_0035, LF82_3344, LF82_3262, LF82_2520, LF82_0585, LF82_0036, LF82_078, LF82_0875, LF82_1740, LF82_1173, LF82_0496, LF82_1065, LF82_1069, LF82_1068, LF82_1066, LF82_1064, LF82_1067, LF82_0776, LF82_0777, LF82_0778, LF82_1086, LF82_1386, LF82_2638, LF82_3339, LF82_1254, LF82_1284, LF82_1696, LF82_1789, LF82_1790, LF82_0583, LF82_1763, LF82_2650, LF82_1624, LF82_1622, LF82_2234, LF82_0733, LF82_0732, LF82_0734, LF82_0735